felinine and 3-methyl-3-sulfanylbutan-1-ol biosynthesis in an organism or community that the file does not name
Subsystem of Fischerella-sp-NIES-3754 (paromita98/RECONSTRUCTION-OF-GENOME-SCALE-METABOLIC-MODEL), a genome-scale metabolic model of an organism or community that the file does not name. It holds 8 reactions and 3 genes.

reaction | equation | compartment | EC | gene rule | PMID
rxn00350_c0: glutathione gamma-glutamylaminopeptidase | H2O + GSH → L-Glutamate + Cys-Gly | cytosol | 3.4.19.13 | NZ_AP017305_1_1025985_1024255 | -
rxn00566_c0: L-Cysteine hydrogen-sulfide-lyase (deaminating; pyruvate-forming) | H2O + L-Cysteine → H+ + Pyruvate + NH3 + H2S | cytosol | 4.4.1.1, 4.4.1.28 | NZ_AP017305_1_3007433_3006501 or NZ_AP017305_1_563654_564577 | -
rxn01735_c0: L-Cystine L-Cysteine-lyase (deaminating) | H2O + L-Cystine ⇌ Pyruvate + NH3 + Thiocysteine | cytosol | 4.4.1.13, 4.4.1.6, 4.4.1.8 | - | -
rxn00950_c0: Cystathionine L-homocysteine-lyase (deaminating) | H2O + Cystathionine → Pyruvate + NH3 + Homocysteine | cytosol | 4.4.1.13, 4.4.1.6, 4.4.1.8 | - | -
rxn03379_c0: Selenocystathionine L-homocysteine-lyase (deaminating) | H2O + Selenocystathionine → Pyruvate + NH3 + Selenohomocysteine | cytosol | 4.4.1.13, 4.4.1.6, 4.4.1.8 | - | -
rxn06282_c0: S-Alkyl-L-cysteine alkylthiol-lyase (deaminating) | H2O + H+ + S-Alkyl-L-cysteine → Pyruvate + NH3 + Alkyl thiol | cytosol | 4.4.1.13, 4.4.1.6, 4.4.1.8 | - | -
rxn06404_c0: RS-CH2-CH(NH3+)COO- thiol-lyase (deaminating) | H2O + H+ + S-Aryl-L-cysteine → Pyruvate + NH3 + RSH | cytosol | 4.4.1.13, 4.4.1.6, 4.4.1.8 | - | -
rxn15166_c0: L-cystathionine L-homocysteine-lyase (deaminating; pyruvate-forming) | H2O + (2R)-2-azaniumyl-4-{[(2R)-2-azaniumyl-2-carboxylatoethyl]sulfanyl}butanoate → Pyruvate + NH3 + Homocysteine | cytosol | 4.4.1.13, 4.4.1.6, 4.4.1.8 | - | -